One subsystem of AGORA2 Klebsiella pneumoniae subsp pneumoniae KPNIH21, a genome-scale metabolic model of Klebsiella pneumoniae subsp pneumoniae KPNIH21, version 2.01: 45 reactions and 99 genes.
Reactions are grouped by the subsystem they have in other AGORA2 strains.

1. 1-Pyrroline-4-hydroxy-2-carboxylate aminohydrolase (decyclizing), EC 3.5.4.22
   1-Pyrroline-4-hydroxy-2-carboxylate + H2O + H+ ⇌ 2,5-Dioxopentanoate + Ammonium  (cytoplasm)
   Genes: KPNIH21_RS23745 or WP_004152032.1
   MetaNetX MNXR93752

2. trans-4-Hydroxy-L-proline 2-epimerase, EC 5.1.1.8
   trans-4-hydroxy-L-proline ⇌ cis-4-Hydroxy-D-proline  (cytoplasm)
   Genes: WP_002912648.1
   MetaNetX MNXR85052

3. 5-deoxyadenosine nuclosidase
   5-Deoxyadenosine + H2O → 5-deoxyribose + Adenine  (cytoplasm)

4. acetylglutamate kinase, EC 2.7.2.8
   N-acetyl-L-glutamate(2-) + ATP → N-acetyl-L-gamma-glutamyl phosphate(3-) + ADP  (cytoplasm)
   Genes: WP_002883014.1 or KPNIH21_RS04415 or KPNIH21_RS04415 or WP_002883014.1
   MetaNetX MNXR382

5. N-acetylornithine carbamoyltransferase, EC 2.1.3.9
   N(2)-acetyl-L-ornithine + Carbamoyl phosphate → N-Acetyl-L-citrulline + phosphate  (cytoplasm)
   Genes: WP_002913734.1 or KPNIH21_RS08795 or WP_002916513.1 or WP_002895753.1 or WP_002893603.1 or KPNIH21_RS14390 or WP_002895757.1 or WP_002893604.1
   MetaNetX MNXR8742

6. Trans-aconitate methyltransferase, EC 2.1.1.144
   trans-Aconitate + S-Adenosyl-L-methionine → E-3-carboxy-2-pentenedioate 6-methyl ester + S-Adenosyl-L-homocysteine  (cytoplasm)
   Genes: WP_004151628.1 or KPNIH21_RS19215
   MetaNetX MNXR441

7. S-Adenosyl-L-methionine:[myelin-basic-protein]-arginine N-omega methyltransferase
   S-Adenosyl-L-methionine + [Myeline basic protein] L-arginine ⇌ S-Adenosyl-L-homocysteine + H+ + [Myeline basic protein] N(omega)-methyl-L-arginine  (cytoplasm)
   Genes: WP_004151753.1 or WP_002894756.1

8. acetylornithine transaminase, EC 2.6.1.11
   N(2)-acetyl-L-ornithine + 2-Oxoglutarate ⇌ 2-acetamido-5-oxopentanoate + L-glutamate  (cytoplasm)
   Genes: WP_004151572.1 or KPNIH21_RS22040
   MetaNetX MNXR30610

9. glutamate 5-kinase, EC 2.7.2.11
   ATP + L-glutamate → ADP + L-Glutamate 5-phosphate  (cytoplasm)
   Genes: WP_004144574.1 or KPNIH21_RS12830 or KPNIH21_RS11525 or WP_002915859.1
   MetaNetX MNXR32778

10. Glutamate-5-semialdehyde dehydrogenase, reversible, EC 1.2.1.41
   L-Glutamate 5-phosphate + H+ + NADPH ⇌ L-Glutamate 5-semialdehyde + NADP+ + phosphate  (cytoplasm)
   Genes: KPNIH21_RS12835
   MetaNetX MNXR2454

11. Adenosylmethionine Decarboxylase, EC 4.1.1.50
   S-Adenosyl-L-methionine + H+ → S-Adenosylmethioninamine + CO2  (cytoplasm)
   Genes: KPNIH21_RS09685
   Rhea 15984; KEGG R00178; MetaNetX MNXR95455

12. allophanate hydrolase, EC 3.5.1.54
   Allophanate + H2O + 3 H+ → 2 CO2 + 2 Ammonium  (cytoplasm)
   Genes: KPNIH21_RS27245 and KPNIH21_RS27250
   MetaNetX MNXR81667

13. amidase, EC 3.5.1.4
   4-Guanidinobutanamide + H2O → 4-Guanidinobutanoate + Ammonium  (cytoplasm)
   Genes: KPNIH21_RS26935 or KPNIH21_RS13105
   MetaNetX MNXR81677

14. 4-Guanidinobutanoate amidinohydrolase
   4-Guanidinobutanoate + H2O ⇌ 4-Aminobutanoate + Urea  (cytoplasm)
   Genes: WP_002894156.1 or KPNIH21_RS24310 or KPNIH21_RS22070 or WP_002920241.1 or KPNIH21_RS26795

15. L-Arginine:glycine amidinotransferase
   4-Aminobutanoate + L-arginine ⇌ 4-Guanidinobutanoate + Ornithine  (cytoplasm)
   Genes: WP_002913732.1 or KPNIH21_RS17780 or KPNIH21_RS14395 or WP_002887897.1 or KPNIH21_RS04385

16. urease, EC 3.5.1.5
   H2O + 2 H+ + Urea → CO2 + 2 Ammonium  (cytoplasm)
   Genes: (KPNIH21_RS04905 and KPNIH21_RS04900 and KPNIH21_RS04895) or ((KPNIH21_RS04920 or WP_002916877.1) and (KPNIH21_RS04915 or WP_004150924.1) and (WP_002916869.1 or KPNIH21_RS04890) and KPNIH21_RS04910)
   MetaNetX MNXR84402

17. amidase, EC 3.5.1.4
   H2O + 2-Phenylacetamide → Ammonium + phenylacetate  (cytoplasm)
   Genes: KPNIH21_RS13105 or KPNIH21_RS26935
   MetaNetX MNXR81678

18. amidase, EC 3.5.1.4
   Acetamide + H2O → Acetate + Ammonium  (cytoplasm)
   Genes: KPNIH21_RS26935 or KPNIH21_RS13105
   MetaNetX MNXR81680

19. amidase, EC 3.5.1.4
   Acrylamide + H2O → acrylate + Ammonium  (cytoplasm)
   Genes: KPNIH21_RS13105 or KPNIH21_RS26935
   MetaNetX MNXR81681

20. arginine decarboxylase, EC 4.1.1.19
   L-arginine + H+ → agmatinium(2+) + CO2  (cytoplasm)
   Genes: KPNIH21_RS08705 or WP_002916576.1
   MetaNetX MNXR778

21. agmatinase, EC 3.5.3.11
   agmatinium(2+) + H2O → Putrescine + Urea  (cytoplasm)
   Genes: WP_004151024.1 or KPNIH21_RS08710 or WP_002916572.1
   MetaNetX MNXR558

22. Spermidine:putrescine 4-aminobutyltransferase
   Putrescine + Spermidine ⇌ trimethylenediaminium + Homospermidine  (cytoplasm)
   Genes: KPNIH21_RS04340

23. Putrescine:putrescine 4-aminobutyltransferase (ammonia-forming)
   2 Putrescine ⇌ Homospermidine + Ammonium  (cytoplasm)
   Genes: KPNIH21_RS04340

24. Putrescine Transaminase, EC 2.6.1.29
   2-Oxoglutarate + Putrescine → 4-Aminobutanal + L-glutamate  (cytoplasm)
   Genes: WP_004174227.1 or KPNIH21_RS05080
   MetaNetX MNXR32288

25. Arginine racemase
   L-arginine ⇌ D-arginine  (cytoplasm)
   Genes: KPNIH21_RS08150

26. Arginine succinyltransferase, EC 2.3.1.109
   L-arginine + Succinyl-CoA → CoA + H+ + N2-Succinyl-L-arginine  (cytoplasm)
   Genes: KPNIH21_RS19995 or WP_002902981.1 or KPNIH21_RS10405 or WP_002901491.1
   MetaNetX MNXR879

27. Succinylarginine dihydrolase, EC 2.6.1.69
   2 H2O + 2 H+ + N2-Succinyl-L-arginine → CO2 + 2 Ammonium + N2-Succinyl-L-ornithine  (cytoplasm)
   Genes: WP_002903055.1 or KPNIH21_RS10395 or KPNIH21_RS20005 or WP_002901534.1
   MetaNetX MNXR84149

28. Succinylornithine transaminase, EC 2.6.1.81
   2-Oxoglutarate + N2-Succinyl-L-ornithine → L-glutamate + N2-Succinyl-L-glutamate 5-semialdehyde  (cytoplasm)
   Genes: KPNIH21_RS19990 or KPNIH21_RS10410
   MetaNetX MNXR32423

29. Succinylglutamic semialdehyde dehydrogenase, EC 1.2.1.71
   H2O + NAD+ + N2-Succinyl-L-glutamate 5-semialdehyde → 2 H+ + NADH + N2-Succinyl-L-glutamate  (cytoplasm)
   Genes: KPNIH21_RS20000 or KPNIH21_RS10400
   MetaNetX MNXR4831

30. Succinylglutamate desuccinylase, EC 3.5.1.96
   H2O + N2-Succinyl-L-glutamate → L-glutamate + Succinate  (cytoplasm)
   Genes: WP_002903056.1 or WP_002901538.1 or KPNIH21_RS20010 or KPNIH21_RS10390 or KPNIH21_RS10390 or KPNIH21_RS20010 or WP_002901538.1 or WP_002903056.1
   MetaNetX MNXR32394

31. Creatinine iminohydrolase
   creatinine + H2O + H+ ⇌ N-Methylhydantoin + Ammonium  (cytoplasm)
   Genes: KPNIH21_RS10130 or WP_002901778.1

32. L-Erythro-4-Hydroxyglutamate:2-Oxoglutarate Aminotransferase, EC 2.6.1.1
   2-Oxoglutarate + erythro-4-hydroxy-L-glutamate(1-) → 4-hydroxy-2-oxoglutarate(2-) + L-glutamate  (cytoplasm)
   Genes: KPNIH21_RS26485 or KPNIH21_RS05805 or KPNIH21_RS19710 or KPNIH21_RS23390 or KPNIH21_RS26480
   MetaNetX MNXR33771

33. 2-dehydro-3-deoxy-phosphogluconate aldolase, EC 4.1.2.14
   4-hydroxy-2-oxoglutarate(2-) ⇌ glyoxylate + Pyruvate  (cytoplasm)
   Genes: (KPNIH21_RS07740 and (KPNIH21_RS17110 or KPNIH21_RS07740)) or KPNIH21_RS07740 or KPNIH21_RS17110
   MetaNetX MNXR1487

34. gamma-glutamyl-gamma aminobutyric acid dehydrogenase, EC 1.2.1.-
   gamma-glutamyl-gamma-butyraldehyde + H2O + NADP+ ⇌ gamma-glutamyl-gamma aminobutyric acid + 2 H+ + NADPH  (cytoplasm)
   Genes: KPNIH21_RS21850 or WP_002905425.1 or KPNIH21_RS12290 or WP_002913227.1 or WP_002920570.1 or KPNIH21_RS22315
   MetaNetX MNXR2598

35. Gamma-glutamyl-gamma aminobutyric acid dehydrogenase, NAD, EC 1.2.1.-
   gamma-glutamyl-gamma-butyraldehyde + H2O + NAD+ ⇌ gamma-glutamyl-gamma aminobutyric acid + 2 H+ + NADH  (cytoplasm)
   Genes: KPNIH21_RS21850 or WP_002905425.1 or WP_002913227.1 or WP_002920570.1 or KPNIH21_RS22315 or KPNIH21_RS12290
   MetaNetX MNXR85589

36. methylthioadenosine nucleosidase, EC 3.2.2.16
   5-Methylthioadenosine + H2O → 5-Methylthio-D-ribose + Adenine  (cytoplasm)
   Genes: KPNIH21_RS11005 and KPNIH21_RS11005
   MetaNetX MNXR3638

37. 5-methylthioribose kinase, EC 2.7.1.100
   5-Methylthio-D-ribose + ATP → 5-Methylthio-5-deoxy-D-ribose 1-phosphate + ADP + H+  (cytoplasm)
   Genes: KPNIH21_RS26765
   MetaNetX MNXR3651

38. 5-Methylthioribose-1-Phosphate Isomerase, EC 5.3.1.23
   5-Methylthio-5-deoxy-D-ribose 1-phosphate ⇌ 5-Methylthio-5-deoxy-D-ribulose 1-phosphate  (cytoplasm)
   Genes: KPNIH21_RS26770
   Rhea 19992; KEGG R04420; MetaNetX MNXR101759

39. 5-Methylthio-5-Deoxy-D-Ribulose 1-Phosphate Dehydratase, EC 4.2.1.109
   5-Methylthio-5-deoxy-D-ribulose 1-phosphate → 2,3-diketo-5-methylthio-1-phosphopentane + H2O  (cytoplasm)
   Genes: KPNIH21_RS26810
   Rhea 15552; KEGG R07392; MetaNetX MNXR101445

40. L-ProlineNADP+ 5-oxidoreductase, EC 1.5.1.2
   NADP+ + L-proline ⇌ 1-Pyrroline-5-carboxylate + 2 H+ + NADPH  (cytoplasm)
   Genes: WP_002890227.1 or KPNIH21_RS23935
   MetaNetX MNXR7299

41. L-ProlineNAD+ 5-Oxidoreductase, EC 1.5.1.2, 1.5.99.8
   NAD+ + L-proline → 1-Pyrroline-5-carboxylate + 2 H+ + NADH  (cytoplasm)
   Genes: KPNIH21_RS23935 or WP_002890227.1
   Rhea 14108; KEGG R01248; MetaNetX MNXR102303

42. Glutathionylspermidine amidase, EC 3.5.1.78
   Glutathionylspermidine + H2O → Reduced glutathione + Spermidine  (cytoplasm)
   Genes: KPNIH21_RS06425 or KPNIH21_RS17405
   MetaNetX MNXR2822

43. Glutathionylspermidine synthetase, EC 6.3.1.8
   ATP + Reduced glutathione + Spermidine → ADP + Glutathionylspermidine + H+ + phosphate  (cytoplasm)
   Genes: KPNIH21_RS06425
   MetaNetX MNXR2823

44. Spermidine acetyltransferase, EC 2.3.1.57
   Acetyl-CoA + Spermidine → N(1)-acetylspermidinium(2+) + CoA + H+  (cytoplasm)
   Genes: WP_002903719.1 or KPNIH21_RS05490
   MetaNetX MNXR104491

45. Spermidine acetyltransferase (N8), EC 2.3.1.57, 2.6.1.29
   Acetyl-CoA + Spermidine → CoA + H+ + N(8)-acetylspermidinium(2+)  (cytoplasm)
   Genes: KPNIH21_RS05490 or WP_002903719.1
   MetaNetX MNXR104492

Subsystem: Arginine and proline metabolism